One subsystem of Phascolarctobacterium succinatutens YIT 12067 (petemeng/metagenomics-best-practices), a genome-scale metabolic model of Phascolarctobacterium succinatutens YIT 12067: 3 reactions and 3 genes.
The model file names no subsystems; reactions are grouped by the subsystem or pathway that their identifiers have in BiGG, VMH, KEGG or MetaCyc, so a group may be only a fragment of its pathway.

1. dihydroneopterin aldolase, EC 4.1.2.25
   Dihydroneopterin -> 2-Amino-4-hydroxy-6-hydroxymethyl-7,8-dihydropteridine + glycolaldehyde  (cytosol)
   Genes: 626939.3.674_8.peg

2. dihydropteroate synthase, EC 2.5.1.15
   2-Amino-4-hydroxy-6-hydroxymethyl-7,8-dihydropteridine + 4-Aminobenzoate -> Dihydropteroate + Water  (cytosol)
   Genes: 626939.3.peg.672

3. Formamidopyrimidine Nucleoside Triphosphate 7, 8-8, 9-Dihydrolase, EC 3.5.4.16
   Formamidopyrimidine nucleoside triphosphate + Water -> 2,5-Diaminopyrimidine nucleoside triphosphate + Formate + proton  (cytosol)
   Genes: 626939.3.peg.673

Subsystem: Folate biosynthesis